Peptidoglycan biosynthesis in Eshraghiella crossota DSM 2876
Subsystem of . (ModelSEED/MicrobiomeNotebooks), a genome-scale metabolic model of Eshraghiella crossota DSM 2876. It holds 7 reactions and 6 genes.
The model file names no subsystems; reactions are grouped by the subsystem or pathway that their identifiers have in BiGG, VMH, KEGG or MetaCyc, so a group may be only a fragment of its pathway.

1. UDP-N-acetylmuramoyl-L-alanyl-D-glutamyl-L-lysine:alanyl-D-alanine, EC 6.3.2.10
   ATP + Ala-Ala + UDP-N-acetylmuramoyl-L-alanyl-gamma-D-glutamyl-L-lysine → ADP + Phosphate + H+ + UDPMurAc(oyl-L-Ala-D-gamma-Glu-L-Lys-D-Ala-D-Ala)  (cytosol)
   Genes: HIHCLH_08390

2. UDPMurAc(oyl-L-Ala-D-gamma-Glu-L-Lys-D-Ala-D-Ala):undecaprenyl-phosphate phospho-N-acetylmuramoyl-pentapeptide-transferase, EC 2.7.8.13
   Undecaprenylphosphate + UDPMurAc(oyl-L-Ala-D-gamma-Glu-L-Lys-D-Ala-D-Ala) ⇌ UMP + MurAc(oyl-L-Ala-D-gamma-Glu-L-Lys-D-Ala-D-Ala)-diphospho- undecaprenol  (cytosol)
   Genes: HIHCLH_00155

3. UDP-N-acetylmuramoyl-L-alanyl-gamma-D-glutamyl-meso-2,6-diaminopimeloyl-D-alanyl-D-alanine:undecaprenyl-phosphate phospho-N-acetylmuramoyl-pentapeptide-transferase, EC 2.7.8.13
   Undecaprenylphosphate + UDP-N-acetylmuramoyl-L-alanyl-D-glutamyl-6-carboxy-L-lysyl-D-alanyl- D-alanine ⇌ UMP + Undecaprenyl-diphospho-N-acetylmuramoyl-L-alanyl-D-glutamyl-meso-2-6-diaminopimeloyl-D-alanyl-D-alanine  (cytosol)
   Genes: HIHCLH_00155

4. UDP-N-acetyl-D-glucosamine:undecaprenyl-diphospho-N-acetylmuramoyl-L-alanyl-gamma-D-glutamyl-meso-2,6-diaminopimeloyl-D-alanyl-D-alanine 4-beta-N-acetylglucosaminlytransferase, EC 2.4.1.227
   UDP-N-acetylglucosamine + Undecaprenyl-diphospho-N-acetylmuramoyl-L-alanyl-D-glutamyl-meso-2-6-diaminopimeloyl-D-alanyl-D-alanine ⇌ UDP + Undecaprenyl-diphospho-N-acetylmuramoyl--N-acetylglucosamine-L-ala-D-glu-meso-2-6-diaminopimeloyl-D-ala-D-ala  (cytosol)
   Genes: HIHCLH_00270

5. UDP-N-acetyl-D-glucosamine:N-acetyl-alpha-D-muramyl(oyl-L-Ala-gamma-D-Glu-L-Lys-D-Ala-D-Ala)-diphosphoundecaprenol 4-beta-N-acetylglucosaminlytransferase, EC 2.4.1.227
   UDP-N-acetylglucosamine + MurAc(oyl-L-Ala-D-gamma-Glu-L-Lys-D-Ala-D-Ala)-diphospho- undecaprenol ⇌ UDP + Undecaprenyl-diphospho-N-acetylmuramoyl-(N-acetylglucosamine)-L-alanyl-gamma-D-glutamyl-L-lysyl-D-alanyl-D-alanine  (cytosol)
   Genes: HIHCLH_00270

6. Undecaprenyl-diphospho-N-acetylmuramoyl-(N-acetylglucosamine)-L-alanyl-gamma-D-glutamyl-L-lysyl-D-alanyl-D-alanine:ammonia ligase (ADP-forming), EC 6.3.5.-
   ATP + NH3 + Undecaprenyl-diphospho-N-acetylmuramoyl-(N-acetylglucosamine)-L-alanyl-gamma-D-glutamyl-L-lysyl-D-alanyl-D-alanine → ADP + Phosphate + H+ + Undecaprenyl-diphospho-N-acetylmuramoyl-(N-acetylglucosamine)-L-alanyl-D-isoglutaminyl-L-lysyl-D-alanyl-D-alanine  (cytosol)
   Genes: HIHCLH_09865

7. Undecaprenyl-diphosphate phosphohydrolase, EC 3.6.1.27
   H2O + Bactoprenyl diphosphate → Phosphate + 2 H+ + Undecaprenylphosphate  (cytosol)
   Genes: HIHCLH_07235 or HIHCLH_08405

Genes: HIHCLH_00270, HIHCLH_00155, HIHCLH_09865, HIHCLH_08390, HIHCLH_07235, HIHCLH_08405